Path2Models BMID000000141371: Reactions with no subsystem (part 1 of 4)
Organism: Nitrosococcus watsoni (strain C-113)
638 reactions and 428 genes.

1. citrate hydroxymutase, EC 4.2.1.3
   isocitrate(3-) <-> citrate  (intracellular)
   Genes: Nwat_1319 or Nwat_2797
   KEGG R01324

2. citrate oxaloacetate-lyase (forming acetate from the pro-S carboxymethyl group of citrate), EC 4.1.3.6
   citrate <-> acetate + oxaloacetate  (intracellular)
   Genes: Nwat_0489
   KEGG R00362

3. O3-acetyl-L-serine:thiosulfate 2-amino-2-carboxyethyltransferase (reducing, L-cysteine-forming), EC 2.5.1.47, 2.5.1.49, 4.2.99.8
   H(+) + thioredoxin + trioxidosulfanidosulfate(1-) + O-acetyl-L-serine zwitterion <-> thioredoxin disulfide + acetate + L-cysteine zwitterion + HSO(3)(-)  (intracellular)
   Genes: Nwat_0514 or Nwat_2313
   KEGG R04859

4. O-acetyl-L-homoserine:methanethiol 3-amino-3-carboxypropyltransferase, EC 2.5.1.49, 4.2.99.10
   H(+) + acetate + L-methionine zwitterion <-> methanethiol + O-acetyl-L-homoserine zwitterion  (intracellular)
   Genes: MetaCyc_GHXU_1114_MONOMER
   KEGG R00651

5. MNXR62620_i
   2 CO(2) + methanethiol + ethene <-> 4-methylthio-2-oxobutanoate + hydroxyl  (intracellular)

6. MNXR62621_i
   H(+) + Fe(2+) + hydrogen peroxide <-> Fe(3+) + H2O + hydroxyl  (intracellular)

7. MNXR62372_i
   H(+) + 8-oxo-dGTP <-> dGTP(3-) + hydroxyl  (intracellular)

8. MNXR62371_i
   H(+) + 8-oxo-GTP <-> GTP + hydroxyl  (intracellular)

9. MNXR24366_i
   H2O + dGTP(3-) + an oxidized flavodoxin <-> a reduced flavodoxin + GTP  (intracellular)

10. RXN-13837
   7-oxoheptanoyl-[acyl-carrier-protein]: + an oxidized flavodoxin + H2O <-> a pimelyl-[acp] + a reduced flavodoxin + H(+)  (intracellular)

11. MNXR21513_i, EC 3.1.1.85
   H(+) + a pimelyl-[acp] + methanol <-> a pimelyl-[acp] methyl ester + H2O  (intracellular)
   Genes: MetaCyc_GHXU_1013_MONOMER

12. MNXR21512_i, EC 1.3.1.10
   H(+) + an enoylpimelyl-[acp] methyl ester + NADPH <-> a pimelyl-[acp] methyl ester + NADP(+)  (intracellular)

13. squalene synthase, EC 2.5.1.21
   H(+) + 2 Farnesyl diphosphate + NADPH <-> 2 diphosphate(3-) + squalene + NADP(+)  (intracellular)
   Genes: Nwat_1203 or MetaCyc_GHXU_1227_MONOMER
   KEGG R06223

14. MNXR37828_i, EC 1.14.13.-
   3 H(+) + NADP(+) + divinyl protochlorophyllide a <-> NADPH + 131-oxo-magnesium-protoporphyrin IX 13-monomethyl ester  (intracellular)

15. MNXR37827_i, EC 1.14.13.-
   3 H(+) + NADP(+) + 131-oxo-magnesium-protoporphyrin IX 13-monomethyl ester <-> NADPH + 131-hydroxy-magnesium-protoporphyrin IX 13-monomethyl ester  (intracellular)

16. MNXR52397_i, EC 1.14.13.-
   H2O + NADPH + magnesium-protoporphyrin IX 13-monomethyl ester <-> 3 H(+) + NADP(+) + 131-hydroxy-magnesium-protoporphyrin IX 13-monomethyl ester  (intracellular)

17. RXN-14014
   (4S)-4-hydroxy-2,3,4,5-tetrahydro-(2S)-dipicolinate + NADPH + H(+) <-> (S)-2,3,4,5-tetrahydrodipicolinate(2-) + NADP(+) + H2O  (intracellular)
   Genes: MetaCyc_GHXU_285_MONOMER

18. MNXR20967_i, EC 1.3.1.10
   H(+) + a trans-Δ3-cis-Δ7-tetradecenoyl-[acp] + NADPH <-> a cis-Δ7-tetradecenoyl-[acp] + NADP(+)  (intracellular)

19. MNXR37316_i, EC 2.3.1.41
   a 3-oxo-cis-Δ9-hexadecenoyl-[acp] + CO(2) + holo-[acyl-carrier protein] <-> a cis-Δ7-tetradecenoyl-[acp] + a malonyl-[acp]  (intracellular)
   Genes: MetaCyc_GHXU_1493_MONOMER

20. MNXR36778_i, EC 2.3.1.179
   a 3-oxo-cis-vaccenoyl-[acp] + CO(2) + holo-[acyl-carrier protein] <-> a palmitoleoyl-[acp] + a malonyl-[acp]  (intracellular)

21. MNXR37888_i, EC 3.1.2.14
   H2O + a palmitoleoyl-[acp] <-> H(+) + holo-[acyl-carrier protein] + palmitoleate  (intracellular)

22. MNXR63989_i, EC 2.3.1.181
   an octanoyl-[acp] + lipoylprotein <-> a [lipoyl-carrier protein] N6-octanoyl-L-lysine + holo-[acyl-carrier protein]  (intracellular)
   Genes: MetaCyc_GHXU_494_MONOMER

23. MNXR63990_i, EC 2.8.1.8
   2 5'-deoxyadenosine + 2 L-methionine zwitterion + a [lipoyl-carrier protein] N6-lipoyl-L-lysine <-> 2 S-adenosyl-L-methionine + a [lipoyl-carrier protein] N6-octanoyl-L-lysine + 2 hydrogen sulfide  (intracellular)
   Genes: MetaCyc_GHXU_495_MONOMER

24. MNXR62756_i, EC 2.3.1.-
   a [glycine-cleavage complex H protein] N6-octanoyl-L-lysine + lipoylprotein <-> a [lipoyl-carrier protein] N6-octanoyl-L-lysine + glycine cleavage system lipoyl carrier  (intracellular)

25. MNXR63877_i
   ATP + octanoate + lipoylprotein <-> diphosphate(3-) + AMP + a [lipoyl-carrier protein] N6-octanoyl-L-lysine  (intracellular)

26. geranylgeranyl-diphosphate:geranylgeranyl-diphosphate geranylgeranyltransferase, EC 2.5.1.-, 2.5.1.99
   2 Geranylgeranyl diphosphate <-> 2 diphosphate(3-) + all-trans-phytoene  (intracellular)
   Genes: MetaCyc_GHXU_1227_MONOMER
   KEGG R07916

27. MNXR14612_i, EC 2.7.7.48, 2.7.7.6
   diphosphate(3-) + RNA <-> RNA + ribonucleoside triphosphate  (intracellular)
   Genes: MetaCyc_GHXU_2175_MONOMER or MetaCyc_GHXU_2206_MONOMER or MetaCyc_GHXU_2219_MONOMER or MetaCyc_GHXU_2207_MONOMER or MetaCyc_GHXU_2220_MONOMER

28. MNXR17217_i, EC 2.7.7.56, 2.7.7.8
   RNA + ribonucleoside diphosphate <-> RNA + phosphate  (intracellular)
   Genes: MetaCyc_GHXU_996_MONOMER or MetaCyc_GHXU_703_MONOMER

29. ATP:nucleoside-diphosphate phosphotransferase, EC 2.7.4.6
   H(+) + ATP + ribonucleoside diphosphate <-> ribonucleoside triphosphate + ADP  (intracellular)
   Genes: MetaCyc_GHXU_781_MONOMER
   KEGG R00331

30. NTP phosphohydrolase, EC 3.6.1.15, 3.6.4.13
   H2O + ribonucleoside triphosphate <-> 2 H(+) + ribonucleoside diphosphate + phosphate  (intracellular)
   Genes: MetaCyc_GHXU_702_MONOMER
   KEGG R02319

31. MNXR37671_i, EC 2.4.1.13
   H(+) + sucrose + ribonucleoside diphosphate <-> keto-D-fructose + a nucleoside diphosphate-glucose  (intracellular)
   Genes: MetaCyc_GHXU_3174_MONOMER

32. MNXR38000_i, EC 2.7.7.56
   ribonucleoside diphosphate + an uncharged tRNA <-> a tRNA precursor with a short 3' extension + phosphate  (intracellular)
   Genes: MetaCyc_GHXU_703_MONOMER

33. MNXR38002_i, EC 3.1.13.5
   a tRNA precursor with a short 3' extension <-> an uncharged tRNA + a nucleoside monophosphate  (intracellular)

34. MNXR24308_i, EC 3.1.26.5
   a tRNA precursor with a 5' extension <-> a single-stranded RNA + an uncharged tRNA  (intracellular)
   Genes: MetaCyc_GHXU_3194_MONOMER

35. MNXR19665_i, EC 3.1.26.5
   a tRNA precursor with a 5' extension and a short 3' extension <-> a single-stranded RNA + a tRNA precursor with a short 3' extension  (intracellular)
   Genes: MetaCyc_GHXU_3194_MONOMER

36. MNXR19663_i, EC 3.1.26.3
   RNase III mRNA processing substrate <-> RNase III processing product mRNA + 2 a single-stranded RNA  (intracellular)
   Genes: MetaCyc_GHXU_688_MONOMER

37. MNXR38001_i, EC 3.1.13.5
   a tRNA precursor with a 5' extension and a short 3' extension <-> a tRNA precursor with a 5' extension + a nucleoside monophosphate  (intracellular)

38. MNXR37944_i, EC 3.1.13.1
   a tRNA precursor with a 5' extension and a long 3' trailer <-> a tRNA precursor with a 5' extension + a nucleoside monophosphate  (intracellular)
   Genes: MetaCyc_GHXU_3035_MONOMER

39. MNXR37999_i, EC 2.7.7.56
   ribonucleoside diphosphate + a tRNA precursor with a 5' extension <-> a tRNA precursor with a 5' extension and a short 3' extension + phosphate  (intracellular)
   Genes: MetaCyc_GHXU_703_MONOMER

40. MNXR24313_i, EC 3.1.26.12
   a polycistronic tRNA precursor <-> a tRNA precursor with a 5' extension and a short 3' extension + a polycistronic tRNA precursor  (intracellular)
   Genes: MetaCyc_GHXU_250_MONOMER

41. MNXR37998_i, EC 3.1.13.1
   a tRNA precursor with a 5' extension and a long 3' trailer <-> a tRNA precursor with a 5' extension and a short 3' extension + a nucleoside monophosphate  (intracellular)
   Genes: MetaCyc_GHXU_3035_MONOMER

42. MNXR38004_i, EC 3.1.13.1
   a nucleoside monophosphate <-> mutated tRNA  (intracellular)
   Genes: MetaCyc_GHXU_3035_MONOMER

43. MNXR36848_i, EC 3.1.13.1
   a nucleoside monophosphate <-> RNase II degradation substrate mRNA  (intracellular)
   Genes: MetaCyc_GHXU_3035_MONOMER

44. MNXR36846_i, EC 3.1.11.2
   DNA <-> DNA + a nucleoside monophosphate  (intracellular)
   Genes: MetaCyc_GHXU_2959_MONOMER

45. 5'-ribonucleotide phosphohydrolase, EC 3.1.3.31, 3.1.3.5
   H2O + a nucleoside monophosphate <-> ribonucleoside + phosphate  (intracellular)
   Genes: MetaCyc_GHXU_1326_MONOMER
   KEGG R07297

46. MNXR61655_i, EC 3.1.26.4
   H2O + a RNA-DNA hybrid <-> DNA + a nucleoside monophosphate  (intracellular)
   Genes: MetaCyc_GHXU_279_MONOMER or MetaCyc_GHXU_1100_MONOMER

47. MNXR61637_i, EC 3.1.11.6
   H2O + single-stranded DNA <-> a single-stranded oligodeoxyribonucleotide + a nucleoside monophosphate  (intracellular)
   Genes: MetaCyc_GHXU_1087_MONOMER or MetaCyc_GHXU_2529_MONOMER

48. MNXR36914_i, EC 3.2.2.23
   DNA + 2,6-diamino-5-formamido-4-hydroxypyrimidine <-> a DNA containing ring-opened 7-methylguanine + H2O  (intracellular)
   Genes: MetaCyc_GHXU_476_MONOMER

49. Deoxynucleoside triphosphate:DNA deoxynucleotidyltransferase, EC 2.7.7.31, 2.7.7.49, 2.7.7.7
   2'-deoxyribonucleoside triphosphate + DNA <-> diphosphate(3-) + DNA  (intracellular)
   Genes: MetaCyc_GHXU_395_MONOMER or MetaCyc_GHXU_2308_MONOMER or MetaCyc_GHXU_2_MONOMER or MetaCyc_GHXU_280_MONOMER or MetaCyc_GHXU_460_MONOMER or MetaCyc_GHXU_532_MONOMER or MetaCyc_GHXU_599_MONOMER or MetaCyc_GHXU_1485_MONOMER
   KEGG R00379

50. MNXR61938_i, EC 6.5.1.2
   DNA + NAD(+) + (deoxynucleotides)(m) <-> AMP + beta-nicotinamide D-ribonucleotide + (deoxynucleotides)(m)  (intracellular)
   Genes: MetaCyc_GHXU_1460_MONOMER

51. MNXR61647_i, EC 3.1.21.7
   H2O + DNA <-> a 5'-phospho terminated DNA + a 3'-hydroxy terminated DNA  (intracellular)
   Genes: MetaCyc_GHXU_2952_MONOMER

52. MNXR61738_i, EC 3.2.2.21
   DNA + an alkylated nucleobase <-> an alkylated DNA + H2O  (intracellular)
   Genes: MetaCyc_GHXU_61_MONOMER

53. MNXR36856_i, EC 3.1.21.3
   ATP + DNA <-> ADP + a double stranded DNA with 5'-terminal phosphate + phosphate  (intracellular)
   Genes: MetaCyc_GHXU_201_MONOMER or MetaCyc_GHXU_2472_MONOMER

54. MNXR63196_i, EC 6.3.4.19
   2 H(+) + diphosphate(3-) + AMP + a [tRNAIle2]-2-lysidine34 <-> a [tRNAIle2]-cytidine34 + ATP + L-lysinium(1+)  (intracellular)
   Genes: MetaCyc_GHXU_2305_MONOMER

55. MNXR24017_i, EC 2.7.7.73
   diphosphate(3-) + a carboxy-adenylated-[ThiS sulfur-carrier protein] <-> a ThiS sulfur-carrier protein + ATP  (intracellular)

56. MNXR24802_i, EC 2.8.1.10
   2-iminoacetate + 1-deoxy-D-xylulose 5-phosphate(2-) + a thiocarboxy-adenylated-[ThiS-Protein] <-> a ThiS sulfur-carrier protein + 2 H2O + (R,Z)- 2-(2-carboxy-4-methylthiazol-5(2H)-ylidene)ethyl phosphate  (intracellular)

57. MNXR62641_i, EC 2.5.1.3
   2 H(+) + 2-Methyl-4-amino-5-hydroxymethylpyrimidine diphosphate + (R,Z)- 2-(2-carboxy-4-methylthiazol-5(2H)-ylidene)ethyl phosphate <-> diphosphate(3-) + CO(2) + thiamine(1+) monophosphate(2-)  (intracellular)
   Genes: MetaCyc_GHXU_2538_MONOMER

58. pyruvate:NAD+ 2-oxidoreductase (CoA-acetylating), EC 1.2.1.-, 1.2.1.51, 1.2.4.1, 1.8.1.4, 2.3.1.12
   CoA + pyruvate + NAD(+) <-> NADH(2-) + CO(2) + acetyl-CoA(4-)  (intracellular)
   Genes: Nwat_0097 or Nwat_0978 or Nwat_0979 or Nwat_0980 or Nwat_1142 or Nwat_1143 or Nwat_1144 or Nwat_2071 or MetaCyc_GHXU_1168_MONOMER
   KEGG R00209

59. Acetyl-CoA:carbon-dioxide ligase (ADP-forming), EC 6.4.1.2
   acetyl-CoA(4-) + Carboxybiotin-carboxyl-carrier protein <-> malonyl-CoA(5-) + Holo-[carboxylase]  (intracellular)
   Genes: Nwat_1979 or Nwat_1980 or Nwat_2009 or Nwat_2259
   KEGG R04386

60. biotin-carboxyl-carrier-protein:carbon-dioxide ligase (ADP-forming), EC 6.3.4.14
   ATP + bicarbonate + Holo-[carboxylase] <-> Carboxybiotin-carboxyl-carrier protein + ADP + phosphate  (intracellular)
   Genes: Nwat_1980 or Nwat_1979 or Nwat_2009 or Nwat_2259
   KEGG R04385

61. MNXR24111_i, EC 2.3.1.12
   CoA + a [pyruvate dehydrogenase E2 protein] N6-S-acetyldihydrolipoyl-L-lysine <-> a [pyruvate dehydrogenase E2 protein] N6-dihydrolipoyl-L-lysine + acetyl-CoA(4-)  (intracellular)

62. MNXR24110_i, EC 1.8.1.4
   H(+) + NADH(2-) + a [pyruvate dehydrogenase E2 protein] N6-lipoyl-L-lysine <-> a [pyruvate dehydrogenase E2 protein] N6-dihydrolipoyl-L-lysine + NAD(+)  (intracellular)

63. 2-Propyn-1-al:NAD+ oxidoreductase, EC 1.2.1.3
   H2O + prop-2-ynal + NAD(+) <-> 2 H(+) + NADH(2-) + propynoate  (intracellular)
   Genes: Nwat_1444 or Nwat_3005
   KEGG R02940

64. 2-Oxoglutarate dehydrogenase complex, EC 1.2.1.52, 1.2.4.2, 1.8.1.4, 2.3.1.61
   CoA + 2-oxoglutarate + NAD(+) <-> NADH(2-) + CO(2) + succinyl-CoA(5-)  (intracellular)
   Genes: Nwat_0095 or Nwat_0096 or Nwat_0097 or Nwat_0980 or Nwat_1144 or Nwat_2071
   KEGG R08549

65. 2-oxoglutarate:[dihydrolipoyllysine-residue succinyltransferase]-lipoyllysine 2-oxidoreductase (decarboxylating, acceptor-succinylating), EC 1.2.4.2
   2 H(+) + 2-oxoglutarate + Enzyme N6-(lipoyl)lysine <-> CO(2) + [Dihydrolipoyllysine-residue succinyltransferase] S-succinyldihydrolipoyllysine  (intracellular)
   Genes: Nwat_0095 or Nwat_0096 or Nwat_0097 or Nwat_0980 or Nwat_1144 or Nwat_2071
   KEGG R01700

66. RXN-13158.c, EC 1.1.1.85
   NAD(+) + (2R,3S)-3-isopropylmalate(2-) <-> NADH(2-) + CO(2) + 4-methyl-2-oxopentanoate  (intracellular)
   Genes: Nwat_2019 or MetaCyc_GHXU_2059_MONOMER
   KEGG R10052

67. MNXR63289_i
   H(+) + 2-acetyllactate + an oxidized electron acceptor <-> CO(2) + butane-2,3-dione + AH2  (intracellular)

68. succinate:acceptor oxidoreductase, EC 1.3.99.1
   AH2 + fumarate(2-) <-> succinate(2-) + an oxidized electron acceptor  (intracellular)
   Genes: Nwat_0661 or Nwat_0662 or Nwat_0663 or Nwat_0664
   KEGG R00412

69. MNXR62255_i
   2 H(+) + ascorbate + an oxidized electron acceptor <-> AH2 + Ascorbate radical  (intracellular)

70. MNXR63676_i
   AH2 + benzoylsuccinyl-CoA <-> 2-carboxymethyl-3-hydroxyphenylpropionyl-CoA + an oxidized electron acceptor  (intracellular)
   Genes: MetaCyc_GHXU_1409_MONOMER or MetaCyc_GHXU_2331_MONOMER

71. MNXR57578_i, EC 4.1.99.19
   2 H(+) + 2-iminoacetate + 5'-deoxyadenosine + L-methionine zwitterion + 4-methylphenol + an oxidized electron acceptor <-> S-adenosyl-L-methionine + AH2 + L-tyrosine zwitterion  (intracellular)

72. MNXR63485_i, EC 1.97.1.3
   AH2 + poly(sulfide) macromolecule <-> poly(sulfide) macromolecule + hydrogen sulfide + an oxidized electron acceptor  (intracellular)
   Genes: MetaCyc_GHXU_1151_MONOMER

73. MNXR37787_i
   H(+) + poly(sulfide) macromolecule <-> elemental sulfur + hydrogen sulfide  (intracellular)

74. MNXR24790_i
   elemental sulfur + glutathione <-> S-sulfanylglutathionate(1-)  (intracellular)

75. MNXR37333_i
   2 H(+) + 2 S-sulfanylglutathionate(1-) <-> bisorganyltrisulfane + hydrogen sulfide  (intracellular)

76. NADH:acceptor oxidoreductase, EC 1.6.99.3, 1.6.99.5
   H(+) + NADH(2-) + an oxidized electron acceptor <-> AH2 + NAD(+)  (intracellular)
   Genes: MetaCyc_GHXU_571_MONOMER or MetaCyc_GHXU_573_MONOMER or MetaCyc_GHXU_1945_MONOMER or MetaCyc_GHXU_1947_MONOMER or MetaCyc_GHXU_1949_MONOMER or MetaCyc_GHXU_569_MONOMER or MetaCyc_GHXU_572_MONOMER or MetaCyc_GHXU_574_MONOMER or MetaCyc_GHXU_578_MONOMER or MetaCyc_GHXU_1162_MONOMER or MetaCyc_GHXU_1943_MONOMER or MetaCyc_GHXU_1946_MONOMER or MetaCyc_GHXU_1948_MONOMER or MetaCyc_GHXU_1944_MONOMER or MetaCyc_GHXU_570_MONOMER or MetaCyc_GHXU_575_MONOMER
   KEGG R00281

77. (R)-2-hydroxy-acid:acceptor 2-oxidoreductase, EC 1.1.99.6
   pyruvate + AH2 <-> (R)-lactate + an oxidized electron acceptor  (intracellular)
   Genes: MetaCyc_GHXU_175_MONOMER or MetaCyc_GHXU_821_MONOMER or MetaCyc_GHXU_1091_MONOMER
   KEGG R00297

78. MNXR63686_i, EC 1.1.1.-
   H(+) + 2-dehydro-L-idonate + AH2 <-> L-sorbosone 2,6-lactone + H2O + an oxidized electron acceptor  (intracellular)
   Genes: MetaCyc_GHXU_964_MONOMER

79. MNXR63616_i
   L-xylo-hexos-2-ulose <-> L-sorbosone 2,6-lactone  (intracellular)

80. MNXR63618_i
   H(+) + ascorbate + AH2 <-> L-sorbosone 1,4-lactone + an oxidized electron acceptor  (intracellular)
   Genes: MetaCyc_GHXU_964_MONOMER

81. MNXR63617_i
   L-xylo-hexos-2-ulose <-> L-sorbosone 1,4-lactone  (intracellular)

82. L-sorbose:acceptor 1-oxidoreductase, EC 1.1.99.32
   AH2 + L-xylo-hexos-2-ulose <-> L-sorbopyranose + an oxidized electron acceptor  (intracellular)
   KEGG R09551

83. D-Sorbitol:(acceptor) 1-oxidoreductase, EC 1.1.99.21
   AH2 + L-sorbopyranose <-> D-glucitol + an oxidized electron acceptor  (intracellular)
   Genes: MetaCyc_GHXU_2648_MONOMER
   KEGG R01697

84. ammonia monooxygenase, EC 1.14.99.39
   H2O + hydroxylamine + an oxidized electron acceptor <-> NH4(+) + AH2 + dioxygen  (intracellular)
   Genes: MetaCyc_GHXU_643_MONOMER or MetaCyc_GHXU_644_MONOMER or MetaCyc_GHXU_645_MONOMER
   KEGG R09519

85. MNXR62055_i, EC 1.14.-.-
   H2O + 3-demethylubiquinol-8 + an oxidized electron acceptor <-> 5-methoxy-2-methyl-3-octaprenylhydroquinone + AH2 + dioxygen  (intracellular)
   Genes: MetaCyc_GHXU_547_MONOMER

86. MNXR36762_i, EC 2.1.1.201
   H(+) + 5-methoxy-2-methyl-3-octaprenylhydroquinone + S-adenosyl-L-homocysteine <-> S-adenosyl-L-methionine + 6-methoxy-2-octaprenylhydroquinone  (intracellular)
   Genes: MetaCyc_GHXU_2236_MONOMER

87. MNXR36761_i, EC 1.14.13.-
   H2O + NADP(+) + 6-methoxy-2-octaprenylhydroquinone <-> H(+) + 2-methoxy-6-(all-trans-octaprenyl)phenol + dioxygen + NADPH  (intracellular)
   Genes: MetaCyc_GHXU_548_MONOMER

88. MNXR22215_i
   2 Fe(2+) + 2 dioxygen <-> 2 Fe(3+) + 2 superoxide  (intracellular)

89. superoxide:superoxide oxidoreductase, EC 1.15.1.1
   2 H(+) + 2 superoxide <-> hydrogen peroxide + dioxygen  (intracellular)
   Genes: MetaCyc_GHXU_722_MONOMER
   KEGG R00275

90. MNXR19275_i, EC 1.3.3.11
   H(+) + 6-(2-azaniumyl-2-carboxylatoethyl)-7,8-dioxo-1,2,3,4,7,8-hexahydroquinoline-2,4-dicarboxylate + 3 dioxygen <-> 4,5-dioxo-4,5-dihydro-1H-pyrrolo[2,3-f]quinoline-2,7,9-tricarboxylate + 2 H2O + 2 hydrogen peroxide  (intracellular)
   Genes: MetaCyc_GHXU_503_MONOMER

91. MNXR63351_i
   2 H(+) + H2O + dioxygen + 4-Imidazolone-5-propanoate <-> NH4(+) + formate + 4-oxoglutaramate  (intracellular)

92. MNXR22864_i
   H2O + formyl-isoglutamine <-> formate + L-isoglutamine  (intracellular)

93. R09094
   H(+) + formate <-> CO(2) + H2  (intracellular)
   Genes: MetaCyc_GHXU_1944_MONOMER
   KEGG R09094

94. MNXR63219_i
   H(+) + a 2(R)-hydroperoxy fatty acid <-> CO(2) + H2O + fatty aldehyde  (intracellular)

95. MNXR64148_i, EC 1.2.1.-
   H2O + fatty aldehyde + NAD(+) <-> 2 H(+) + NADH(2-) + a straight chain 2,3,4-saturated fatty acid  (intracellular)
   Genes: MetaCyc_GHXU_3055_MONOMER

96. MNXR64149_i, EC 6.2.1.-
   diphosphate(3-) + AMP + a straight chain 2,3,4-saturated fatty acyl CoA <-> CoA + ATP + a straight chain 2,3,4-saturated fatty acid  (intracellular)
   Genes: MetaCyc_GHXU_1788_MONOMER

97. L-Histidinol:NAD+ oxidoreductase, EC 1.1.1.23
   3 H(+) + 2 NADH(2-) + L-histidine zwitterion <-> L-histidinol(1+) + H2O + 2 NAD(+)  (intracellular)
   Genes: Nwat_0310 or MetaCyc_GHXU_316_MONOMER
   KEGG R01158

98. MNXR22241_i, EC 1.2.1.36
   H(+) + NADH(2-) + retinoate + a cellular-retinol-binding protein <-> an all-trans retinal-[cellular-retinol-binding-protein] + H2O + NAD(+)  (intracellular)
   Genes: MetaCyc_GHXU_520_MONOMER

99. MNXR22320_i, EC 1.1.1.35
   H(+) + NADH(2-) + 3,24-dioxocholest-4-en-26-oyl-CoA <-> NAD(+) + 24-hydroxy-3-oxocholest-4-en-26-oyl-CoA  (intracellular)
   Genes: MetaCyc_GHXU_1409_MONOMER or MetaCyc_GHXU_2331_MONOMER

100. MNXR22324_i, EC 1.1.1.35
   H(+) + NADH(2-) + 3,22-dioxochol-4-en-24-oyl-CoA <-> NAD(+) + 22-hydroxy-3-oxochol-4-en-24-oyl-CoA  (intracellular)
   Genes: MetaCyc_GHXU_1409_MONOMER or MetaCyc_GHXU_2331_MONOMER

101. MNXR62429_i, EC 1.1.1.35
   H(+) + NADH(2-) + acetoacetyl-CoA <-> (S)-3-hydroxybutanoyl-CoA(4-) + NAD(+)  (intracellular)
   Genes: MetaCyc_GHXU_1409_MONOMER or MetaCyc_GHXU_2331_MONOMER

102. MNXR22345_i, EC 1.1.1.35
   H(+) + NADH(2-) + 3-[(3aS,4S,5R,7aS)-5-hydroxy-7a-methyl-1-oxo-octahydro-1H-inden-4-yl]-3-oxopropanoyl-CoA <-> NAD(+) + 3-[(3aS,4S,5R,7aS)-5-hydroxy-7a-methyl-1-oxo-octahydro-1H-inden-4-yl]-3-hydroxypropanoyl-CoA  (intracellular)
   Genes: MetaCyc_GHXU_1409_MONOMER or MetaCyc_GHXU_2331_MONOMER

103. MNXR22344_i, EC 4.2.1.-
   H2O + (2E)-3-[(3aS,4S,5R,7aS)-5-hydroxy-7a-methyl-1-oxo-octahydro-1H-inden-4-yl]prop-2-enoyl-CoA <-> 3-[(3aS,4S,5R,7aS)-5-hydroxy-7a-methyl-1-oxo-octahydro-1H-inden-4-yl]-3-hydroxypropanoyl-CoA  (intracellular)

104. MNXR21331_i, EC 1.1.1.35
   H(+) + NADH(2-) + 4-hydroxybenzoyl-acetyl-CoA <-> 3-(4-hydroxyphenyl)-3-hydroxy-propionyl-CoA + NAD(+)  (intracellular)
   Genes: MetaCyc_GHXU_1409_MONOMER or MetaCyc_GHXU_2331_MONOMER

105. MNXR62629_i, EC 1.1.1.35
   H(+) + NADH(2-) + 3-oxohexanoyl-CoA <-> (S)-3-hydroxyhexanoyl-CoA + NAD(+)  (intracellular)
   Genes: MetaCyc_GHXU_1409_MONOMER or MetaCyc_GHXU_2331_MONOMER

106. MNXR62610_i, EC 1.1.1.35
   H(+) + NADH(2-) + 3-oxodecanoyl-CoA <-> (S)-3-hydroxydecanoyl-CoA + NAD(+)  (intracellular)
   Genes: MetaCyc_GHXU_1409_MONOMER or MetaCyc_GHXU_2331_MONOMER

107. MNXR61444_i, EC 1.1.1.211, 1.1.1.35
   H(+) + NADH(2-) + 3-oxo-fatty acyl-CoA(4-) <-> a (3S)-3-hydroxyacyl-CoA + NAD(+)  (intracellular)
   Genes: MetaCyc_GHXU_1409_MONOMER or MetaCyc_GHXU_2331_MONOMER

108. MNXR20333_i, EC 4.2.1.17, 4.2.1.74
   H2O + a trans-2-enoyl-CoA <-> a (3S)-3-hydroxyacyl-CoA  (intracellular)
   Genes: MetaCyc_GHXU_1409_MONOMER

109. MNXR20609_i, EC 5.1.2.3
   a (3R)-3-hydroxyacyl-CoA <-> a (3S)-3-hydroxyacyl-CoA  (intracellular)
   Genes: MetaCyc_GHXU_1409_MONOMER

110. MNXR23378_i, EC 1.8.1.4
   H(+) + NADH(2-) + a [glycine-cleavage complex H protein] N6-lipoyl-L-lysine <-> a [glycine-cleavage complex H protein] N6-dihydrolipoyl-L-lysine + NAD(+)  (intracellular)
   Genes: MetaCyc_GHXU_98_MONOMER or MetaCyc_GHXU_1168_MONOMER

111. MNXR20390_i, EC 2.1.2.10
   a [glycine-cleavage complex H protein] N6-aminomethyldihydrolipoyl-L-lysine + (6S)-5,6,7,8-tetrahydrofolate <-> a [glycine-cleavage complex H protein] N6-dihydrolipoyl-L-lysine + NH4(+) + (6R)-5,10-methylenetetrahydrofolate  (intracellular)
   Genes: MetaCyc_GHXU_2639_MONOMER

112. R09093
   (6R)-5,10-methylenetetrahydrofolate + H2O <-> formaldehyde + (6S)-5,6,7,8-tetrahydrofolate  (intracellular)
   KEGG R09093

113. methanol:hydrogen-peroxide oxidoreductase, EC 1.11.1.21, 1.11.1.6, 1.11.1.7
   2 H2O + formaldehyde <-> methanol + hydrogen peroxide  (intracellular)
   Genes: Nwat_1860 or Nwat_2467
   KEGG R00602

114. MNXR62022_i, EC 3.1.1.61
   methanol + peptidyl-glutamate <-> a protein-L-glutamate--O5-methyl-ester + H2O  (intracellular)
   Genes: MetaCyc_GHXU_114_MONOMER

115. MNXR61903_i, EC 2.1.1.80
   S-adenosyl-L-methionine + peptidyl-glutamate <-> a protein-L-glutamate--O5-methyl-ester + S-adenosyl-L-homocysteine  (intracellular)
   Genes: MetaCyc_GHXU_116_MONOMER

116. MNXR23725_i, EC 2.1.1.64
   H(+) + S-adenosyl-L-homocysteine + ubiquinol-10 <-> S-adenosyl-L-methionine + 3-demethylubiquinol-10  (intracellular)
   Genes: MetaCyc_GHXU_2171_MONOMER

117. MNXR1632_i, EC 2.1.1.64
   H(+) + S-adenosyl-L-homocysteine + ubiquinol-8 <-> S-adenosyl-L-methionine + 3-demethylubiquinol-8  (intracellular)
   Genes: MetaCyc_GHXU_2171_MONOMER

118. MNXR21696_i, EC 2.1.1.64
   H(+) + an ubiquinol + S-adenosyl-L-homocysteine <-> S-adenosyl-L-methionine + a demethylated ubiquinol  (intracellular)
   Genes: MetaCyc_GHXU_2171_MONOMER

119. MNXR23718_i, EC 2.1.1.64
   H(+) + ubiquinol-7 + S-adenosyl-L-homocysteine <-> S-adenosyl-L-methionine + 3-demethylubiquinol-7  (intracellular)

120. MNXR35271_i, EC 2.1.1.64
   H(+) + S-adenosyl-L-homocysteine + ubiquinol-9 <-> S-adenosyl-L-methionine + 3-demethylubiquinol-9  (intracellular)

121. MNXR13760_i, EC 2.1.1.64
   H(+) + S-adenosyl-L-homocysteine + ubiquinol-6 <-> S-adenosyl-L-methionine + 3-demethylubiquinol-6  (intracellular)
   Genes: MetaCyc_GHXU_2171_MONOMER

122. MNXR24845_i, EC 2.1.1.33
   S-adenosyl-L-homocysteine + N7-methylguanine46 in tRNA <-> guanine46 in tRNA + S-adenosyl-L-methionine  (intracellular)
   Genes: MetaCyc_GHXU_2045_MONOMER

123. MNXR710_i, EC 2.1.1.163
   H(+) + S-adenosyl-L-homocysteine + menaquinol-8 <-> S-adenosyl-L-methionine + 2-demethylmenaquinol-8  (intracellular)
   Genes: MetaCyc_GHXU_2236_MONOMER

124. MNXR57541_i, EC 2.1.1.221
   H(+) + S-adenosyl-L-homocysteine + N1-methylguanine9 in tRNA <-> guanine9 in tRNA + S-adenosyl-L-methionine  (intracellular)
   Genes: MetaCyc_GHXU_2132_MONOMER

125. MNXR57540_i, EC 2.1.1.228
   H(+) + S-adenosyl-L-homocysteine + N1-methylguanine37 in tRNA <-> guanine37 in tRNA + S-adenosyl-L-methionine  (intracellular)
   Genes: MetaCyc_GHXU_2132_MONOMER

126. S-adenosyl-L-methionine:tRNA 5-methylaminomethyl-2-thiouridine methyltransferase, EC 2.1.1.61
   H(+) + S-adenosyl-L-homocysteine + tRNA containing 5-methylaminomethyl-2-thiouridylate <-> S-adenosyl-L-methionine + a tRNA containing 5-aminomethyl-2-thiouridine  (intracellular)
   Genes: MetaCyc_GHXU_1083_MONOMER
   KEGG R00601

127. MNXR49698_i, EC 2.1.1.-
   S-adenosyl-L-homocysteine + a methylated methyl acceptor <-> S-adenosyl-L-methionine + a demethylated methyl acceptor  (intracellular)

128. MNXR19339_i, EC 2.1.1.100
   S-adenosyl-L-homocysteine + a protein c-terminal s-farnesyl-l-cysteine methyl ester <-> S-adenosyl-L-methionine + a protein c-terminal S-farnesyl-L-cysteine  (intracellular)
   Genes: MetaCyc_GHXU_1957_MONOMER

129. MNXR62447_i, EC 3.4.24.84
   a peptide + a protein c-terminal S-farnesyl-L-cysteine <-> a protein S-farnesyl-L-cysteine  (intracellular)
   Genes: MetaCyc_GHXU_2812_MONOMER

130. R02961, EC 2.1.1.72
   H(+) + DNA-6-Methyl-Amino-Purines + S-adenosyl-L-homocysteine <-> DNA-Adenines + S-adenosyl-L-methionine  (intracellular)
   Genes: MetaCyc_GHXU_1327_MONOMER or MetaCyc_GHXU_2731_MONOMER or MetaCyc_GHXU_2808_MONOMER or MetaCyc_GHXU_2979_MONOMER
   KEGG R02961

131. MNXR49860_i, EC 2.8.1.-
   H(+) + S-adenosyl-L-homocysteine + 5'-deoxyadenosine + L-methionine zwitterion + an unsulfurated sulfur acceptor + 2-methylthio-N-6-isopentyl adenosine-37 tRNA <-> 2 S-adenosyl-L-methionine + N-6-isopentyl adenosine-37 tRNA + S-sulfanyl-[acceptor]  (intracellular)
   Genes: MetaCyc_GHXU_341_MONOMER or MetaCyc_GHXU_674_MONOMER

132. MNXR49618_i
   an L-cysteine desulfurase + S-sulfanyl-[acceptor] <-> an [L-cysteine desulfurase]-S-sulfanyl-L-cysteine + a sulfur acceptor  (intracellular)
   Genes: MetaCyc_GHXU_1511_MONOMER

133. MNXR22265_i
   AMP + an L-cysteine desulfurase + a thiocarboxy-adenylated-[ThiS-Protein] <-> an [L-cysteine desulfurase]-S-sulfanyl-L-cysteine + a carboxy-adenylated-[ThiS sulfur-carrier protein]  (intracellular)

134. MNXR24160_i, EC 2.8.1.7
   L-cysteine zwitterion + an L-cysteine desulfurase <-> L-alanine zwitterion + an [L-cysteine desulfurase]-S-sulfanyl-L-cysteine  (intracellular)
   Genes: MetaCyc_GHXU_1511_MONOMER

135. MNXR62633_i, EC 2.8.1.7
   H(+) + L-cysteine zwitterion + a sulfur acceptor <-> L-alanine zwitterion + S-sulfanyl-[acceptor]  (intracellular)
   Genes: MetaCyc_GHXU_1511_MONOMER

136. MNXR49040_i, EC 2.8.1.6
   H(+) + biotin + 2 5'-deoxyadenosine + 2 L-methionine zwitterion + an unsulfurated sulfur acceptor <-> dethiobiotin(1-) + 2 S-adenosyl-L-methionine + S-sulfanyl-[acceptor]  (intracellular)
   Genes: MetaCyc_GHXU_1011_MONOMER

137. MNXR24120_i, EC 2.4.99.17
   2 H(+) + an epoxyqueuosine34 in tRNA + adenine + L-methionine zwitterion <-> a 7-aminomethyl-7-deazaguanosine34 in tRNA + S-adenosyl-L-methionine  (intracellular)
   Genes: MetaCyc_GHXU_1515_MONOMER

138. MNXR63854_i, EC 2.4.2.29
   7-ammoniomethyl-7-deazaguanine + a guanine34 in tRNA <-> a 7-aminomethyl-7-deazaguanosine34 in tRNA + guanine  (intracellular)
   Genes: MetaCyc_GHXU_2245_MONOMER

139. MNXR62085_i, EC 2.4.2.29
   H(+) + queuine + a guanine34 in tRNA <-> guanine + queuosine at position 34 of a tRNA  (intracellular)
   Genes: MetaCyc_GHXU_2245_MONOMER

140. MNXR49556_i
   an epoxyqueuosine34 in tRNA <-> queuosine at position 34 of a tRNA  (intracellular)
   Genes: MetaCyc_GHXU_2814_MONOMER

141. MNXR37816_i, EC 2.1.1.131
   H(+) + S-adenosyl-L-methionine + cobalt-precorrin-3 <-> S-adenosyl-L-homocysteine + cobalt-precorrin-4  (intracellular)
   Genes: MetaCyc_GHXU_2795_MONOMER

142. MNXR62389_i, EC 2.1.1.197
   S-adenosyl-L-homocysteine + malonyl-CoA methyl ester <-> S-adenosyl-L-methionine + malonyl-CoA  (intracellular)

143. MNXR61852_i, EC 6.4.1.2
   H(+) + ADP + phosphate + malonyl-CoA <-> acetyl-CoA(4-) + ATP + bicarbonate  (intracellular)
   Genes: MetaCyc_GHXU_2019_MONOMER or MetaCyc_GHXU_2020_MONOMER or MetaCyc_GHXU_2306_MONOMER

144. MNXR20175_i, EC 6.3.4.14
   H(+) + a carboxylated-biotinylated [BCCP dimer] + ADP + phosphate <-> ATP + bicarbonate + a biotinylated [BCCP dimer]  (intracellular)
   Genes: MetaCyc_GHXU_2020_MONOMER

145. MNXR6776_i, EC 4.1.1.31
   oxaloacetate + phosphate <-> bicarbonate + phosphoenolpyruvate  (intracellular)
   Genes: MetaCyc_GHXU_2386_MONOMER

146. R07641, EC 6.3.4.16, 6.3.5.5
   2 H(+) + carbamoyl phosphate(2-) + 2 ADP + phosphate <-> NH4(+) + 2 ATP + bicarbonate  (intracellular)
   Genes: MetaCyc_GHXU_556_MONOMER or MetaCyc_GHXU_557_MONOMER
   KEGG R07641

147. RXN-14033
   alpha-aminobutyric acid + H2O <-> 2-oxobutanoate + NH4(+) + 2 H(+)  (intracellular)
   Genes: MetaCyc_GHXU_1905_MONOMER or MetaCyc_GHXU_2312_MONOMER

148. MNXR5580_i, EC 4.4.1.1
   NH4(+) + 2-oxobutanoate <-> L-homoserine zwitterion  (intracellular)
   Genes: MetaCyc_GHXU_2312_MONOMER

149. RXN-14049
   L-homoserine zwitterion <-> H(+) + 2-aminobut-2-enoate: C4H6NO2 + H2O  (intracellular)
   Genes: MetaCyc_GHXU_2312_MONOMER

150. RXN-14048
   L-cystathionine dizwitterion <-> H(+) + 2-aminobut-2-enoate: C4H6NO2 + L-cysteine zwitterion  (intracellular)
   Genes: MetaCyc_GHXU_2312_MONOMER

151. MNXR21031_i
   (5-hydroxyindol-3-yl)acetaldehyde + L-cysteine zwitterion <-> 5-hydroxyindole thiazolidine carboxylate + H2O  (intracellular)

152. MNXR49832_i, EC 2.8.1.7
   L-cysteine zwitterion + a [ThiI sulfur-carrier protein]-L-cysteine <-> a [ThiI sulfur-carrier protein]-S-sulfanylcysteine + L-alanine zwitterion  (intracellular)
   Genes: MetaCyc_GHXU_1511_MONOMER

153. MNXR24016_i
   a ThiI sulfur-carrier protein + AMP + a thiocarboxy-adenylated-[ThiS-Protein] <-> a [ThiI sulfur-carrier protein]-S-sulfanylcysteine + a carboxy-adenylated-[ThiS sulfur-carrier protein]  (intracellular)